AGORA 1.03 Yersinia enterocolitica subsp. enterocolitica 8081: Methane metabolism
Organism: Yersinia enterocolitica subsp. enterocolitica 8081
3 reactions and 2 genes.

1. 6-phospho-3-hexuloisomerase
   D-arabino-6-Phospho-hex-3-ulose <-> D-Fructose 6-phosphate  (cytosol)
   Genes: g.26596.CDS.4292

2. formaldehyde dehydrogenase, EC 1.1.1, 1.1.1.284
   hydroxymethylglutathione + NAD+ <-> S-formylglutathionate(1-) + H+ + NADH  (cytosol)
   Genes: g.26596.CDS.2669

3. S-(hydroxymethyl)glutathione:NADP+ oxidoreductase
   S-(hydroxymethyl)glutathione(1-) + NADP+ <-> S-formylglutathionate(1-) + H+ + NADPH  (cytosol)
   Genes: g.26596.CDS.2669

Genes: g.26596.CDS.4292, g.26596.CDS.2669